Metabolic pathways - Streptomyces hygroscopicus subsp. jinggangensis TL01 (part 10 of 10)
KEGG pathway sho01100
Organism: Streptomyces hygroscopicus subsp. jinggangensis TL01 (Prokaryotes > Bacteria > Actinomycetota > Streptomyces)
Derived from the reference map by orthology, which does not show that the pathway is active here.

[Further reactions]
UDP-N-acetylmuramoyl-L-alanyl-gamma-D-glutamyl-L-lysine <=> UDPMurNAc(oyl-L-Ala-D-gamma-Glu-L-Lys-D-Ala-D-Ala). ATP + UDP-N-acetylmuramoyl-L-alanyl-gamma-D-glutamyl-L-lysine + D-Alanyl-D-alanine <=> ADP + Orthophosphate + UDPMurNAc(oyl-L-Ala-D-gamma-Glu-L-Lys-D-Ala-D-Ala) (R04573, EC 6.3.2.10). Catalysed by UDP-N-acetylmuramoyl-tripeptide--D-alanyl-D-alanine ligase: SHJGH_3333.
UDPMurNAc(oyl-L-Ala-D-gamma-Glu-L-Lys-D-Ala-D-Ala) <=> MurAc(oyl-L-Ala-D-gamma-Glu-L-Lys-D-Ala-D-Ala)-diphospho-undecaprenol. UDPMurNAc(oyl-L-Ala-D-gamma-Glu-L-Lys-D-Ala-D-Ala) + di-trans,poly-cis-Undecaprenyl phosphate <=> UMP + MurAc(oyl-L-Ala-D-gamma-Glu-L-Lys-D-Ala-D-Ala)-diphospho-undecaprenol (R05629, EC 2.7.8.13). Catalysed by phospho-N-acetylmuramoyl-pentapeptide-transferase: SHJGH_3332.
MurAc(oyl-L-Ala-D-gamma-Glu-L-Lys-D-Ala-D-Ala)-diphospho-undecaprenol <=> Undecaprenyl-diphospho-N-acetylmuramoyl-(N-acetylglucosamine)-L-alanyl-gamma-D-glutamyl-L-lysyl-D-alanyl-D-alanine. MurAc(oyl-L-Ala-D-gamma-Glu-L-Lys-D-Ala-D-Ala)-diphospho-undecaprenol + UDP-N-acetyl-alpha-D-glucosamine <=> Undecaprenyl-diphospho-N-acetylmuramoyl-(N-acetylglucosamine)-L-alanyl-gamma-D-glutamyl-L-lysyl-D-alanyl-D-alanine + UDP (R05662, EC 2.4.1.227). Catalysed by UDP-N-acetylglucosamine--N-acetylmuramyl-(pentapeptide) pyrophosphoryl-undecaprenol N-acetylglucosamine transferase: SHJGH_3329.
Undecaprenyl-diphospho-N-acetylmuramoyl-(N-acetylglucosamine)-L-alanyl-gamma-D-glutamyl-L-lysyl-D-alanyl-D-alanine <=> Undecaprenyl-diphospho-N-acetylmuramoyl-(N-acetylglucosamine)-L-alanyl-D-isoglutaminyl-L-lysyl-D-alanyl-D-alanine. ATP + Undecaprenyl-diphospho-N-acetylmuramoyl-(N-acetylglucosamine)-L-alanyl-gamma-D-glutamyl-L-lysyl-D-alanyl-D-alanine + Ammonia <=> ADP + Orthophosphate + Undecaprenyl-diphospho-N-acetylmuramoyl-(N-acetylglucosamine)-L-alanyl-D-isoglutaminyl-L-lysyl-D-alanyl-D-alanine (R05030, EC 6.3.5.13). Catalysed by lipid II isoglutaminyl synthase (glutamine-hydrolysing): SHJGH_2416; lipid II isoglutaminyl synthase (glutamine-hydrolysing): SHJGH_2415.
XTP <=> Xanthosine 5'-phosphate. XTP + H2O <=> Xanthosine 5'-phosphate + Diphosphate (R02720, EC 3.6.1.66). Catalysed by XTP/dITP diphosphohydrolase: SHJGH_4130.
5-Hydroxyindoleacetaldehyde <=> Serotonin. Serotonin + H2O + Oxygen <=> 5-Hydroxyindoleacetaldehyde + Ammonia + Hydrogen peroxide (R02908, EC 1.4.3.4). Catalysed by monoamine oxidase: SHJGH_4570.
Pantetheine <=> Pantetheine 4'-phosphate. ATP + Pantetheine <=> ADP + Pantetheine 4'-phosphate (R02971, EC 2.7.1.33). Catalysed by type I pantothenate kinase: SHJGH_5599; type III pantothenate kinase: SHJGH_5321.
3-Mercaptolactate <=> Mercaptopyruvate. 3-Mercaptolactate + NAD+ <=> Mercaptopyruvate + NADH + H+ (R03104, EC 1.1.1.27). Catalysed by L-lactate dehydrogenase: SHJGH_p259.
UDP-N-acetylmuramoyl-L-alanine <=> UDP-N-acetylmuramate. ATP + UDP-N-acetylmuramate + L-Alanine <=> ADP + Orthophosphate + UDP-N-acetylmuramoyl-L-alanine (R03193, EC 6.3.2.8). Catalysed by UDP-N-acetylmuramate--alanine ligase: SHJGH_6882.
O-Acetyl-L-homoserine <=> L-Cystathionine. O-Acetyl-L-homoserine + L-Cysteine <=> L-Cystathionine + Acetate (R03217, EC 2.5.1.48). Catalysed by cystathionine gamma-synthase: SHJGH_5825.
4-Trimethylammoniobutanal <=> 4-Trimethylammoniobutanoate. 4-Trimethylammoniobutanal + NAD+ + H2O <=> 4-Trimethylammoniobutanoate + NADH + H+ (R03283, EC 1.2.1.3). Catalysed by aldehyde dehydrogenase (NAD+): SHJGH_0262, SHJGH_0683, SHJGH_1940, SHJGH_2919, SHJGH_5282, SHJGH_5788.
2-Carboxy-2,5-dihydro-5-oxofuran-2-acetate <=> 3-Carboxy-cis,cis-muconate (R03307, EC 5.5.1.2). Catalysed by 3-carboxy-cis,cis-muconate cycloisomerase: SHJGH_7366.
3-Carboxy-cis,cis-muconate <=> 3,4-Dihydroxybenzoate. 3,4-Dihydroxybenzoate + Oxygen <=> 3-Carboxy-cis,cis-muconate (R01631, EC 1.13.11.3). Catalysed by protocatechuate 3,4-dioxygenase, alpha subunit: SHJGH_7367; protocatechuate 3,4-dioxygenase, beta subunit: SHJGH_7368.
2-Carboxy-2,5-dihydro-5-oxofuran-2-acetate <=> 2-Oxo-2,3-dihydrofuran-5-acetate. 2-Carboxy-2,5-dihydro-5-oxofuran-2-acetate <=> 2-Oxo-2,3-dihydrofuran-5-acetate + CO2 (R03470, EC 4.1.1.44). Catalysed by 4-carboxymuconolactone decarboxylase: SHJGH_0930, SHJGH_8234; 3-oxoadipate enol-lactonase / 4-carboxymuconolactone decarboxylase: SHJGH_7146, SHJGH_7365.
2',3'-Cyclic AMP <=> 3'-AMP. 2',3'-Cyclic AMP + H2O <=> 3'-AMP (R03537, EC 3.1.4.16). Catalysed by 2',3'-cyclic-nucleotide 2'-phosphodiesterase / 3'-nucleotidase: SHJGH_3254.
3'-AMP <=> Adenosine. 3'-AMP + H2O <=> Adenosine + Orthophosphate (R01562, EC 3.1.3.6). Catalysed by 2',3'-cyclic-nucleotide 2'-phosphodiesterase / 3'-nucleotidase: SHJGH_3254.
2',3'-Cyclic UMP <=> 3'-UMP. 2',3'-Cyclic UMP + H2O <=> 3'-UMP (R03538, EC 3.1.4.16). Catalysed by 2',3'-cyclic-nucleotide 2'-phosphodiesterase / 3'-nucleotidase: SHJGH_3254.
3'-UMP <=> Uridine. 3'-UMP + H2O <=> Uridine + Orthophosphate (R01877, EC 3.1.3.6). Catalysed by 2',3'-cyclic-nucleotide 2'-phosphodiesterase / 3'-nucleotidase: SHJGH_3254.
Cyanate <=> Carbamate. Cyanate + H+ + HCO3- <=> CO2 + Carbamate (R03546, EC 4.2.1.104). Catalysed by cyanate lyase: SHJGH_1398, SHJGH_8613.
Carbamate <=> Carbamoyl phosphate. ATP + Carbamate <=> ADP + Carbamoyl phosphate (R01395, EC 2.7.2.2, 6.3.5.5). Catalysed by carbamate kinase: SHJGH_1327; carbamoyl-phosphate synthase large subunit: SHJGH_2672; carbamoyl-phosphate synthase small subunit: SHJGH_2673.
D-Allose 6-phosphate <=> D-Allulose 6-phosphate (R09030, EC 5.3.1.6). Catalysed by ribose 5-phosphate isomerase B: SHJGH_2009, SHJGH_3886.
L-Selenocysteine <=> L-Alanine + Hydrogen selenide. L-Selenocysteine + Reduced acceptor <=> Hydrogen selenide + L-Alanine + Acceptor (R03599, EC 4.4.1.16). Catalysed by cysteine desulfurase / selenocysteine lyase: SHJGH_2783, SHJGH_3134.
Hydrogen selenide <=> Selenophosphoric acid. ATP + Hydrogen selenide + H2O <=> AMP + Selenophosphoric acid + Orthophosphate (R03595, EC 2.7.9.3). Catalysed by selenide, water dikinase: SHJGH_1781.
Selenophosphoric acid <=> L-Selenocysteinyl-tRNA(Sec). L-Seryl-tRNA(Sec) + Selenophosphoric acid <=> L-Selenocysteinyl-tRNA(Sec) + Orthophosphate (R08219, EC 2.9.1.1). Catalysed by L-seryl-tRNA(Ser) seleniumtransferase: SHJGH_1788.
5,6-Dihydroxyindole <=> Indole-5,6-quinone. 2 5,6-Dihydroxyindole + Oxygen <=> 2 Indole-5,6-quinone + 2 H2O (R04884, EC 1.14.18.1). Catalysed by tyrosinase: SHJGH_3963.
2-Dehydro-3-deoxy-L-fuconate <=> L-Fuconate. L-Fuconate <=> 2-Dehydro-3-deoxy-L-fuconate + H2O (R03688, EC 4.2.1.68). Catalysed by L-fuconate dehydratase: SHJGH_7615.
Aminoacetone <=> Methylglyoxal. Aminoacetone + H2O + Oxygen <=> Methylglyoxal + Ammonia + Hydrogen peroxide (R02529, EC 1.4.3.21, 1.4.3.4). Catalysed by monoamine oxidase: SHJGH_4570; primary-amine oxidase: SHJGH_6924, SHJGH_8432.
Phylloquinone <=> Phylloquinol. Phylloquinone + NADH + H+ <=> Phylloquinol + NAD+ (R03816, EC 1.6.5.2). Catalysed by NAD(P)H dehydrogenase (quinone): SHJGH_0131; NAD(P)H dehydrogenase (quinone): SHJGH_0686, SHJGH_1605, SHJGH_6452, SHJGH_7548; NAD(P)H dehydrogenase (quinone): SHJGH_1502, SHJGH_5495.
Glutaminyl-tRNA <=> L-Glutamyl-tRNA(Gln). Glutaminyl-tRNA + L-Glutamate + Orthophosphate + ADP <=> L-Glutamyl-tRNA(Gln) + L-Glutamine + ATP + H2O (R03905, EC 6.3.5.7). Catalysed by aspartyl-tRNA(Asn)/glutamyl-tRNA(Gln) amidotransferase subunit A: SHJGH_0993.
2',3'-Cyclic CMP <=> 3'-CMP. 2',3'-Cyclic CMP + H2O <=> 3'-CMP (R03929, EC 3.1.4.16). Catalysed by 2',3'-cyclic-nucleotide 2'-phosphodiesterase / 3'-nucleotidase: SHJGH_3254.
3'-CMP <=> Cytidine. 3'-CMP + H2O <=> Cytidine + Orthophosphate (R02370, EC 3.1.3.6). Catalysed by 2',3'-cyclic-nucleotide 2'-phosphodiesterase / 3'-nucleotidase: SHJGH_3254.
3-Hydroxyisovaleryl-CoA <=> 3-Methylcrotonyl-CoA. 3-Hydroxyisovaleryl-CoA <=> 3-Methylcrotonyl-CoA + H2O (R04137, EC 4.2.1.17). Catalysed by enoyl-CoA hydratase: SHJGH_6301; 3-hydroxyacyl-CoA dehydrogenase / enoyl-CoA hydratase / 3-hydroxybutyryl-CoA epimerase: SHJGH_7387.
Globoside <=> alpha-D-Galactosyl-(1->4)-beta-D-galactosyl-(1->4)-beta-D-glucosyl-(1<->1)-ceramide. alpha-D-Galactosyl-(1->4)-beta-D-galactosyl-(1->4)-beta-D-glucosyl-(1<->1)-ceramide + N-Acetyl-D-galactosamine <=> Globoside + H2O (R04184, EC 3.2.1.52). Catalysed by hexosaminidase: SHJGH_4052, SHJGH_4182, SHJGH_5745.
alpha-D-Galactosyl-(1->4)-beta-D-galactosyl-(1->4)-beta-D-glucosyl-(1<->1)-ceramide <=> Lactosylceramide. alpha-D-Galactosyl-(1->4)-beta-D-galactosyl-(1->4)-beta-D-glucosyl-(1<->1)-ceramide + H2O <=> D-Galactose + Lactosylceramide (R03618, EC 3.2.1.22). Catalysed by alpha-galactosidase: SHJGH_0881, SHJGH_2290, SHJGH_7424, SHJGH_8183, SHJGH_8187.
(2S,3S)-3-Hydroxy-2-methylbutanoyl-CoA <=> 2-Methylacetoacetyl-CoA. (2S,3S)-3-Hydroxy-2-methylbutanoyl-CoA + NAD+ <=> 2-Methylacetoacetyl-CoA + NADH + H+ (R04203, EC 1.1.1.35). Catalysed by 3-hydroxyacyl-CoA dehydrogenase / enoyl-CoA hydratase / 3-hydroxybutyryl-CoA epimerase: SHJGH_7387.
(2S,3S)-3-Hydroxy-2-methylbutanoyl-CoA <=> 2-Methylbut-2-enoyl-CoA. (2S,3S)-3-Hydroxy-2-methylbutanoyl-CoA <=> 2-Methylbut-2-enoyl-CoA + H2O (R04204, EC 4.2.1.17). Catalysed by enoyl-CoA hydratase: SHJGH_6301; 3-hydroxyacyl-CoA dehydrogenase / enoyl-CoA hydratase / 3-hydroxybutyryl-CoA epimerase: SHJGH_7387.
2-Methylbut-2-enoyl-CoA <=> (S)-2-Methylbutanoyl-CoA. (S)-2-Methylbutanoyl-CoA + Acceptor <=> 2-Methylbut-2-enoyl-CoA + Reduced acceptor (R03172, EC 1.3.8.5, 1.3.8.7). Catalysed by acyl-CoA dehydrogenase: SHJGH_2900, SHJGH_6806, SHJGH_8138; short-chain 2-methylacyl-CoA dehydrogenase: SHJGH_4044.
4-Hydroxyphenylethanol <=> 4-Hydroxyphenylacetaldehyde. 4-Hydroxyphenylethanol + NAD+ <=> 4-Hydroxyphenylacetaldehyde + NADH + H+ (R04304, EC 1.1.1.90). Catalysed by aryl-alcohol dehydrogenase: SHJGH_8458.
O-1-Alk-1-enyl-2-acyl-sn-glycero-3-phosphoethanolamine <=> 1-Alkenyl-2-acylglycerol. O-1-Alk-1-enyl-2-acyl-sn-glycero-3-phosphoethanolamine + H2O <=> 1-Alkenyl-2-acylglycerol + Ethanolamine phosphate (R07381, EC 3.1.4.3). Catalysed by phospholipase C: SHJGH_2485, SHJGH_7357.
N-Acetyl-D-galactosaminyl-(N-acetylneuraminyl)-D-galactosyl-D-glucosylceramide <=> GM3. N-Acetyl-D-galactosaminyl-(N-acetylneuraminyl)-D-galactosyl-D-glucosylceramide + H2O <=> GM3 + N-Acetyl-D-galactosamine (R04586, EC 3.2.1.52). Catalysed by hexosaminidase: SHJGH_4052, SHJGH_4182, SHJGH_5745.
GM3 <=> Lactosylceramide. Lactosylceramide + N-Acetylneuraminate <=> GM3 + H2O (R03491, EC 3.2.1.18). Catalysed by sialidase-1: SHJGH_3518, SHJGH_3778, SHJGH_7270.
3-(3-Hydroxyphenyl)propanoic acid <=> 3-(2,3-Dihydroxyphenyl)propanoate. 3-(3-Hydroxyphenyl)propanoic acid + Oxygen + NADH + H+ <=> 3-(2,3-Dihydroxyphenyl)propanoate + H2O + NAD+ (R06786, EC 1.14.13.127). Catalysed by 3-(3-hydroxy-phenyl)propionate hydroxylase: SHJGH_1074.
Phenylpropanoate <=> cis-3-(Carboxy-ethyl)-3,5-cyclo-hexadiene-1,2-diol. Phenylpropanoate + Oxygen + NADH + H+ <=> cis-3-(Carboxy-ethyl)-3,5-cyclo-hexadiene-1,2-diol + NAD+ (R06782, EC 1.14.12.19). Catalysed by 3-phenylpropionate/trans-cinnamate dioxygenase ferredoxin reductase component: SHJGH_1552, SHJGH_1587, SHJGH_3354, SHJGH_3710, SHJGH_8571; 3-phenylpropionate/trans-cinnamate dioxygenase ferredoxin component: SHJGH_2589, SHJGH_3136.
5-Hydroxyindoleacetaldehyde <=> 5-Hydroxyindoleacetate. 5-Hydroxyindoleacetaldehyde + NAD+ + H2O <=> 5-Hydroxyindoleacetate + H+ + NADH (R04903, EC 1.2.1.3). Catalysed by aldehyde dehydrogenase (NAD+): SHJGH_0262, SHJGH_0683, SHJGH_1940, SHJGH_2919, SHJGH_5282, SHJGH_5788.
5-Hydroxykynurenamine <=> 4,6-Dihydroxyquinoline. 5-Hydroxykynurenamine + H2O + Oxygen <=> 4,6-Dihydroxyquinoline + Ammonia + Hydrogen peroxide + H2O (R04908, EC 1.4.3.4). Catalysed by monoamine oxidase: SHJGH_4570.
Se-Methyl-L-selenocysteine <=> Methaneselenol. Se-Methyl-L-selenocysteine + H2O <=> Pyruvate + Ammonia + Methaneselenol (R09366, EC 4.4.1.1). Catalysed by cystathionine gamma-lyase: SHJGH_4913.
L-Selenocysteine <=> L-Selenocystathionine. O-Phosphorylhomoserine + L-Selenocysteine <=> L-Selenocystathionine + Orthophosphate (R04944, EC 2.5.1.48). Catalysed by cystathionine gamma-synthase: SHJGH_5825.
L-Selenocystathionine <=> Selenohomocysteine. L-Selenocystathionine + H2O <=> Selenohomocysteine + Ammonia + Pyruvate (R04941, EC 4.4.1.13). Catalysed by cysteine-S-conjugate beta-lyase: SHJGH_8144.
Selenohomocysteine <=> L-Selenomethionine. Selenohomocysteine + 5-Methyltetrahydropteroyltri-L-glutamate <=> L-Selenomethionine + Tetrahydropteroyltri-L-glutamate (R09365, EC 2.1.1.13). Catalysed by 5-methyltetrahydrofolate--homocysteine methyltransferase: SHJGH_2860.
L-Selenomethionine <=> Methaneselenol. L-Selenomethionine + H2O <=> Methaneselenol + Ammonia + 2-Oxobutanoate (R04770, EC 4.4.1.1, 4.4.1.11). Catalysed by cystathionine gamma-lyase: SHJGH_4913; methionine-gamma-lyase: SHJGH_2471.
L-Selenomethionine <=> Selenomethionyl-tRNA(Met). ATP + L-Selenomethionine + tRNA(Met) <=> AMP + Diphosphate + Selenomethionyl-tRNA(Met) (R04773, EC 6.1.1.10). Catalysed by methionyl-tRNA synthetase: SHJGH_5044, SHJGH_5942.
L-Selenocysteine <=> L-Selenocystathionine. O-Succinyl-L-homoserine + L-Selenocysteine <=> L-Selenocystathionine + Succinate (R04946, EC 2.5.1.48). Catalysed by cystathionine gamma-synthase: SHJGH_5825.
GA2 <=> Lactosylceramide. GA2 + H2O <=> Lactosylceramide + N-Acetyl-D-galactosamine (R03492, EC 3.2.1.52). Catalysed by hexosaminidase: SHJGH_4052, SHJGH_4182, SHJGH_5745.
2',3'-Cyclic GMP <=> Guanosine 3'-phosphate. 2',3'-Cyclic GMP + H2O <=> Guanosine 3'-phosphate (R05135, EC 3.1.4.16). Catalysed by 2',3'-cyclic-nucleotide 2'-phosphodiesterase / 3'-nucleotidase: SHJGH_3254.
Guanosine 3'-phosphate <=> Guanosine. Guanosine 3'-phosphate + H2O <=> Guanosine + Orthophosphate (R02148, EC 3.1.3.6). Catalysed by 2',3'-cyclic-nucleotide 2'-phosphodiesterase / 3'-nucleotidase: SHJGH_3254.
Ethanol <=> Acetaldehyde. Ethanol + 2 Ferricytochrome c <=> 2 Ferrocytochrome c + Acetaldehyde + 2 H+ (R05198, EC 1.1.2.8). Catalysed by alcohol dehydrogenase (cytochrome c): SHJGH_2197.
trans-3-Chloroacrylic acid <=> trans-3-Chloroallyl aldehyde. trans-3-Chloroallyl aldehyde + H2O <=> trans-3-Chloroacrylic acid + 2 H+ (R05237, EC 1.2.1.3). Catalysed by aldehyde dehydrogenase (NAD+): SHJGH_0262, SHJGH_0683, SHJGH_1940, SHJGH_2919, SHJGH_5282, SHJGH_5788.
trans-3-Chloroallyl aldehyde <=> trans-3-Chloro-2-propene-1-ol. trans-3-Chloro-2-propene-1-ol + NAD+ <=> trans-3-Chloroallyl aldehyde + NADH + H+ (R05233, EC 1.1.1.1). Catalysed by S-(hydroxymethyl)glutathione dehydrogenase / alcohol dehydrogenase: SHJGH_2918; acetaldehyde dehydrogenase / alcohol dehydrogenase: SHJGH_1319; alcohol dehydrogenase, propanol-preferring: SHJGH_0298, SHJGH_0604, SHJGH_1331, SHJGH_3998.
cis-3-Chloroacrylic acid <=> cis-3-Chloroallyl aldehyde. cis-3-Chloroallyl aldehyde + H2O <=> cis-3-Chloroacrylic acid + 2 H+ (R05238, EC 1.2.1.3). Catalysed by aldehyde dehydrogenase (NAD+): SHJGH_0262, SHJGH_0683, SHJGH_1940, SHJGH_2919, SHJGH_5282, SHJGH_5788.
cis-3-Chloroallyl aldehyde <=> cis-3-Chloro-2-propene-1-ol. cis-3-Chloro-2-propene-1-ol + NAD+ <=> cis-3-Chloroallyl aldehyde + NADH + H+ (R05234, EC 1.1.1.1). Catalysed by S-(hydroxymethyl)glutathione dehydrogenase / alcohol dehydrogenase: SHJGH_2918; acetaldehyde dehydrogenase / alcohol dehydrogenase: SHJGH_1319; alcohol dehydrogenase, propanol-preferring: SHJGH_0298, SHJGH_0604, SHJGH_1331, SHJGH_3998.
Chloroacetic acid <=> Chloroacetaldehyde. Chloroacetaldehyde + NAD+ + H2O <=> Chloroacetic acid + NADH + H+ (R05286, EC 1.2.1.3). Catalysed by aldehyde dehydrogenase (NAD+): SHJGH_0262, SHJGH_0683, SHJGH_1940, SHJGH_2919, SHJGH_5282, SHJGH_5788.
Chloroacetaldehyde <=> 2-Chloroethanol. 2-Chloroethanol + 2 Ferricytochrome c <=> Chloroacetaldehyde + 2 Ferrocytochrome c + 2 H+ (R05285, EC 1.1.2.8). Catalysed by alcohol dehydrogenase (cytochrome c): SHJGH_2197.
Chloroacetic acid <=> Glycolate. Chloroacetic acid + H2O <=> Glycolate + Hydrochloric acid (R05287, EC 3.8.1.2, 3.8.1.3). Catalysed by 2-haloacid dehalogenase: SHJGH_1777; haloacetate dehalogenase: SHJGH_0998, SHJGH_1558, SHJGH_7109.
Adipate semialdehyde <=> Adipate. Adipate semialdehyde + NADP+ + H2O <=> Adipate + NADPH + H+ (R05099, EC 1.2.1.4). Catalysed by NADP-dependent aldehyde dehydrogenase: SHJGH_3098.
2-Chloromaleylacetate <=> 2-Maleylacetate. 2-Chloromaleylacetate + NADH <=> 2-Maleylacetate + NAD+ + Cl- (R05355, EC 1.3.1.32). Catalysed by maleylacetate reductase: SHJGH_8298.
cis-2-Chloro-4-carboxymethylenebut-2-en-1,4-olide <=> 2-Chloromaleylacetate. cis-2-Chloro-4-carboxymethylenebut-2-en-1,4-olide + H2O <=> 2-Chloromaleylacetate (R05511, EC 3.1.1.45). Catalysed by carboxymethylenebutenolidase: SHJGH_0178, SHJGH_1822.
4-Chlorophenol <=> 4-Chlorocatechol. 4-Chlorophenol + Oxygen + NADPH + H+ <=> 4-Chlorocatechol + NADP+ + H2O (R05441, EC 1.14.13.20). Catalysed by 2,4-dichlorophenol 6-monooxygenase: SHJGH_8299.
D-Galactarate <=> 5-Dehydro-4-deoxy-D-glucarate. D-Galactarate <=> 5-Dehydro-4-deoxy-D-glucarate + H2O (R05608, EC 4.2.1.42). Catalysed by L-talarate/galactarate dehydratase: SHJGH_0770.
Cobalt-precorrin 3 <=> Cobalt-precorrin 4. Cobalt-precorrin 3 + S-Adenosyl-L-methionine <=> Cobalt-precorrin 4 + S-Adenosyl-L-homocysteine (R05809, EC 2.1.1.131). Catalysed by cobalt-precorrin 5A hydrolase / cobalt-factor III methyltransferase / precorrin-3B C17-methyltransferase: SHJGH_3080.
L-Allothreonine <=> Glycine. L-Allothreonine <=> Glycine + Acetaldehyde (R06171, EC 4.1.2.48). Catalysed by threonine aldolase: SHJGH_0435, SHJGH_2300.
(R)-Lipoate <=> Lipoyl-AMP. ATP + (R)-Lipoate <=> Diphosphate + Lipoyl-AMP (R07770, EC 6.3.1.20). Catalysed by lipoate---protein ligase: SHJGH_7169.
4-Fluoromuconolactone <=> 2-Maleylacetate. 4-Fluoromuconolactone + H2O <=> 2-Maleylacetate + Hydrofluoric acid (R08121, EC 3.1.1.45). Catalysed by carboxymethylenebutenolidase: SHJGH_0178, SHJGH_1822.
7,9,12-Decaketide intermediate 6 <=> 12-Deoxyaklanonic acid (R09326). Catalysed by cyclase: SHJGH_1026.
1D-chiro-Inositol <=> 1-Keto-D-chiro-inositol. 1D-chiro-Inositol + NAD+ <=> 1-Keto-D-chiro-inositol + NADH + H+ (R09951, EC 1.1.1.369). Catalysed by myo-inositol 2-dehydrogenase / D-chiro-inositol 1-dehydrogenase: SHJGH_1968, SHJGH_7065, SHJGH_7485.
Linamarin <=> Acetone cyanohydrin. Linamarin + H2O <=> Acetone cyanohydrin + beta-D-Glucose (R10040, EC 3.2.1.21). Catalysed by beta-glucosidase: SHJGH_1661, SHJGH_6398; beta-glucosidase: SHJGH_3785, SHJGH_4062, SHJGH_4067, SHJGH_7295, SHJGH_7757.
Propan-2-ol <=> Acetone. Propan-2-ol + NAD+ <=> Acetone + NADH + H+ (R10703, EC 1.1.1.-). Catalysed by alcohol dehydrogenase: SHJGH_1577, SHJGH_1583, SHJGH_8518.
(S)-2-Aminobutanoate <=> 2-Oxobutanoate. (S)-2-Aminobutanoate + 2-Oxoglutarate <=> 2-Oxobutanoate + L-Glutamate (R10991, EC 2.6.1.42). Catalysed by branched-chain amino acid aminotransferase: SHJGH_2731, SHJGH_6385.
(S)-2-Aminobutanoate <=> gamma-L-Glutamyl-L-2-aminobutyrate. ATP + L-Glutamate + (S)-2-Aminobutanoate <=> ADP + Orthophosphate + gamma-L-Glutamyl-L-2-aminobutyrate (R10993, EC 6.3.2.2). Catalysed by glutamate---cysteine ligase: SHJGH_0828, SHJGH_7657.
(R)-Lipoate <=> Enzyme N6-(lipoyl)lysine. ATP + (R)-Lipoate + [Lipoyl-carrier protein]-L-lysine <=> Protein N6-(lipoyl)lysine + AMP + Diphosphate (R11143, EC 6.3.1.20). Catalysed by lipoate---protein ligase: SHJGH_7169.
(R)-Lipoate <=> Lipoylprotein. ATP + (R)-Lipoate + Glycine cleavage system H <=> Lipoylprotein + AMP + Diphosphate (R12433, EC 6.3.1.20). Catalysed by lipoate---protein ligase: SHJGH_7169.
Dihydrolipoate <=> Dihydrolipoyl-AMP. ATP + Dihydrolipoate <=> Dihydrolipoyl-AMP + Diphosphate (R12434). Catalysed by lipoate---protein ligase: SHJGH_7169.
Bilirubin <=> Biliverdin. Bilirubin + Oxidised coenzyme F420-(gamma-Glu)n <=> Biliverdin + Reduced coenzyme F420-(gamma-Glu)n (R12481, EC 1.3.98.-). Catalysed by F420H(2)-dependent biliverdin reductase: SHJGH_5140.
Daidzin <=> Daidzein. Daidzin + H2O <=> Daidzein + beta-D-Glucose (R13051, EC 3.2.1.21). Catalysed by beta-glucosidase: SHJGH_1661, SHJGH_6398; beta-glucosidase: SHJGH_3785, SHJGH_4062, SHJGH_4067, SHJGH_7295, SHJGH_7757.
2-Aminoethylphosphonate <=> Phosphonoacetaldehyde. 2-Aminoethylphosphonate + Oxygen + H2O <=> Phosphonoacetaldehyde + Ammonia + Hydrogen peroxide (R13389, EC 1.5.3.27). Catalysed by 2-(methylaminoethyl)phosphonate oxidase: SHJGH_0807.
D-Cysteate <=> Pyruvate. D-Cysteate + H2O <=> Pyruvate + HSO3- + Ammonia (R13759). Catalysed by L-cysteate sulfo-lyase: SHJGH_7782.
Acyl-[acyl-carrier protein] + Malonyl-[acyl-carrier protein] <=> 3-Oxoacyl-[acyl-carrier protein] + CO2 + Acyl-carrier protein (R02768, EC 2.3.1.179). Catalysed by 3-oxoacyl-[acyl-carrier-protein] synthase II: SHJGH_1476, SHJGH_3644, SHJGH_5698, SHJGH_5699.

[Other genes on the map]
SHJGH_4362: fatty acid desaturase (membrane) [K00507; EC 1.14.19.1]
SHJGH_6209: F-type proton-transporting ATPase a chain [K02108]
SHJGH_6211: F0F1 ATP synthase subunit [K02109]
SHJGH_6210: F0F1 ATP synthase subunit [K02110]
SHJGH_6213: F0F1 ATP synthase subunit alpha [K02111; EC 7.1.2.2, 7.2.2.1]
SHJGH_6215: F0F1 ATP synthase subunit beta [K02112; EC 7.1.2.2, 7.2.2.1]
SHJGH_6212: ATP synthase delta chain [K02113]
SHJGH_6216: F-type proton-transporting ATPase epsilon chain [K02114]
SHJGH_6214: F0F1 ATP synthase subunit gamma [K02115]
SHJGH_8543: V-ATPase A-subunit [K02117; EC 7.1.2.2, 7.2.2.1]
SHJGH_8542: V-type ATP synthase subunit [K02118]
SHJGH_8547: V-type ATPase [K02123]
SHJGH_8546: ATPase subunit [K02124]
SHJGH_0490: cytochrome c oxidase subunit I [K02274; EC 7.1.1.9]
SHJGH_1349: cytochrome c oxidase subunit I [K02274; EC 7.1.1.9]
SHJGH_3400: cytochrome c oxidase subunit I [K02274; EC 7.1.1.9]
SHJGH_5074: cytochrome c oxidase subunit I [K02274; EC 7.1.1.9]
SHJGH_7916: cytochrome c oxidase subunit I [K02274; EC 7.1.1.9]
SHJGH_3401: cytochrome c oxidase subunit II [K02275; EC 7.1.1.9]
SHJGH_3396: cytochrome c oxidase subunit III [K02276; EC 7.1.1.9]
SHJGH_6108: glucosamine-6-phosphate deaminase [K02564; EC 3.5.99.6]
SHJGH_3335: cell division protein FtsI/penicillin-binding protein [K03587; EC 3.4.16.4]
SHJGH_1870: putative oxidoreductase [K03885; EC 1.6.5.9]
SHJGH_4323: putative oxidoreductase [K03885; EC 1.6.5.9]
SHJGH_4725: NADH dehydrogenase [K03885; EC 1.6.5.9]
SHJGH_5076: putative oxidoreductase [K03885; EC 1.6.5.9]
SHJGH_6824: oxidoreductase [K03885; EC 1.6.5.9]
SHJGH_7214: dehydrogenase [K03885; EC 1.6.5.9]
SHJGH_3395: cytochrome c heme-binding subunit [K03889; EC 7.1.1.8]
SHJGH_3394: ubiquinol-cytochrome c reductase iron-sulfur 'Rieske' subunit [K03890; EC 7.1.1.8]
SHJGH_0488: ubiquinol-cytochrome [K03891; EC 7.1.1.8]
SHJGH_1774: ubiquinol-cytochrome c reductase cytochrome subunit [K03891; EC 7.1.1.8]
SHJGH_3393: cytochrome b subunit [K03891; EC 7.1.1.8]
SHJGH_3101: penicillin-binding protein [K05364]
SHJGH_4983: secreted penicillin-binding protein [K05364]
SHJGH_6172: penicillin-binding protein [K05364]
SHJGH_5898: penicillin-binding protein [K05366; EC 2.4.99.28, 3.4.16.4]
SHJGH_3865: penicillin-binding protein [K05515; EC 3.4.16.4]
SHJGH_0322: putative D-alanyl-D-alanine carboxypeptidase [K07258; EC 3.4.16.4]
SHJGH_3538: D-alanyl-D-alanine carboxypeptidase [K07258; EC 3.4.16.4]
SHJGH_4464: D-alanyl-D-alanine carboxypeptidase [K07258; EC 3.4.16.4]
SHJGH_5024: D-alanyl-D-alanine carboxypeptidase [K07258; EC 3.4.16.4]
SHJGH_5732: D-alanyl-D-alanine carboxypeptidase [K07258; EC 3.4.16.4]
SHJGH_6785: D-alanyl-D-alanine carboxypeptidase [K07258; EC 3.4.16.4]
SHJGH_0328: carboxypeptidase [K07259; EC 3.4.16.4, 3.4.21.-]
SHJGH_5292: D-alanyl-D-alanine carboxypeptidase [K07259; EC 3.4.16.4, 3.4.21.-]
SHJGH_1233: oxidoreductase [K10531; EC 1.14.13.195, 1.14.13.196]
SHJGH_5940: lysine/ornithine N-monooxygenase [K10531; EC 1.14.13.195, 1.14.13.196]
SHJGH_4217: hypothetical protein [K14340; EC 2.4.1.-]
SHJGH_1329: thiosulfate dehydrogenase (quinone) large subunit [K16937; EC 1.8.5.2]
SHJGH_5652: thiosulfate dehydrogenase (quinone) large subunit [K16937; EC 1.8.5.2]
SHJGH_8389: putative flavin reductase [K21297; EC 1.5.1.36]
SHJGH_3491: secreted acid phosphatase [K21302; EC 3.1.3.64]
SHJGH_3399: integral membrane protein [K27109; EC 7.1.1.9]

[Modules complete in this genome]
Valine/isoleucine biosynthesis, pyruvate => valine / 2-oxobutanoate => isoleucine (M00019)
Serine biosynthesis, glycerate-3P => serine (M00020)
GABA (gamma-Aminobutyrate) shunt (M00027)
C10-C20 isoprenoid biosynthesis, bacteria (M00364)
C10-C20 isoprenoid biosynthesis, archaea (M00365)
Histidine biosynthesis, PRPP => histidine (M00026)
Ornithine biosynthesis, glutamate => ornithine (M00028)
Methionine degradation (M00035)
De novo purine biosynthesis, PRPP + glutamine => IMP (M00048)
Adenine ribonucleotide biosynthesis, IMP => ADP,ATP (M00049)
Guanine ribonucleotide biosynthesis, IMP => GDP,GTP (M00050)
Pyrimidine ribonucleotide biosynthesis, UMP => UDP/UTP,CDP/CTP (M00052)
Polyamine biosynthesis, arginine => ornithine => putrescine (M00134)
Ectoine biosynthesis, aspartate => ectoine (M00033)
Deoxyribonucleotide biosynthesis, ADP/GDP/CDP/UDP => dATP/dGTP/dCTP/dUTP (M00053)
beta-Oxidation, acyl-CoA synthesis (M00086)
GABA biosynthesis, eukaryotes, putrescine => GABA (M00135)
Cysteine biosynthesis, homocysteine + serine => cysteine (M00338)
NADH:quinone oxidoreductase, prokaryotes (M00144)
Succinate dehydrogenase, prokaryotes (M00149)
Citrate cycle, first carbon oxidation, oxaloacetate => 2-oxoglutarate (M00010)
Citrate cycle, second carbon oxidation, 2-oxoglutarate => oxaloacetate (M00011)
Glycolysis, core module involving three-carbon compounds (M00002)
Gluconeogenesis, oxaloacetate => fructose-6P (M00003)
Pentose phosphate pathway (Pentose phosphate cycle) (M00004)
PRPP biosynthesis, ribose-5P => PRPP (M00005)
Pentose phosphate pathway, oxidative phase, glucose-6P => ribulose-5P (M00006)
Glycolysis (Embden-Meyerhof pathway), glucose => pyruvate (M00001)
NAD biosynthesis, aspartate => quinolinate => NAD (M00115)
Pantothenate biosynthesis, valine/L-aspartate => pantothenate (M00119)
Pentose phosphate pathway, non-oxidative phase, fructose-6P => ribose-5P (M00007)
Citrate cycle (TCA cycle, Krebs cycle) (M00009)
Proline biosynthesis, glutamate => proline (M00015)
Lysine biosynthesis, succinyl-DAP pathway, aspartate => lysine (M00016)
Methionine biosynthesis, aspartate => homoserine => methionine (M00017)
Threonine biosynthesis, aspartate => homoserine => threonine (M00018)
Coenzyme A biosynthesis, pantothenate => CoA (M00120)
Cobalamin biosynthesis, cobyrinate a,c-diamide => cobalamin (M00122)
Biotin biosynthesis, pimeloyl-ACP/CoA => biotin (M00123)
C5 isoprenoid biosynthesis, non-mevalonate pathway (M00096)
Lycopene biosynthesis, geranylgeranyl-PP => lycopene (M00097)
Propanoyl-CoA metabolism, propanoyl-CoA => succinyl-CoA (M00741)
Assimilatory sulfate reduction, sulfate => H2S (M00176)
Type II polyketide backbone biosynthesis, acyl-CoA + malonyl-CoA => polyketide (M00778)
Purine degradation, xanthine => urea (M00546)
Cytochrome bc1 complex respiratory unit (M00151)
Cytochrome c oxidase, prokaryotes (M00155)
UDP-Glc biosynthesis, Glc => UDP-Glc (M00549)
Betaine biosynthesis, choline => betaine (M00555)
Glycine cleavage system (M00621)
Galactose degradation, Leloir pathway, galactose => alpha-D-glucose-1P (M00632)
UDP-Gal biosynthesis, Gal => UDP-Gal (M00554)
Isoleucine biosynthesis, threonine => 2-oxobutanoate => isoleucine (M00570)
F-type ATPase, prokaryotes and chloroplasts (M00157)
Phosphate acetyltransferase-acetate kinase pathway, acetyl-CoA => acetate (M00579)
Leucine biosynthesis, 2-oxoisovalerate => 2-oxoisocaproate (M00432)
CAM (Crassulacean acid metabolism), dark (M00168)
Pyruvate oxidation, pyruvate => acetyl-CoA (M00307)
beta-Oxidation (M00087)
Phosphatidylethanolamine (PE) biosynthesis, PA => PS => PE (M00093)
Arginine biosynthesis, ornithine => arginine (M00844)
Siroheme biosynthesis, glutamyl-tRNA => siroheme (M00846)
Validamycin A biosynthesis, sedoheptulopyranose-7P => validamycin A (M00815)
Lipoic acid biosynthesis, plants and bacteria, octanoyl-ACP => dihydrolipoyl-E2/H (M00881)
Pyrimidine deoxyribonucleotide biosynthesis, UDP => dTTP (M00938)
Proline degradation, proline => glutamate (M00970)
Proline metabolism (M00972)
Heme biosynthesis, bacteria, glutamyl-tRNA => coproporphyrin III => heme (M00926)
UDP-GlcNAc biosynthesis, prokaryotes, Fru-6P => UDP-GlcNAc (M00909)
Adenine ribonucleotide degradation, AMP => Urate (M00958)
Pyridoxal phosphate biosynthesis, R5P + glyceraldehyde-3P + glutamine => pyridoxal-P (M00916)
Menaquinone biosynthesis, futalosine pathway (M00930)
UDP-MurNAc biosynthesis, Fru-6P => UDP-MurNAc (M00995)
Deferoxamine biosynthesis, lysine => deferoxamine E/B (M01053)
Ornithine-ammonia cycle (M00978)
GDP-Man biosynthesis, Fru-6P => GDP-Man (M01000)

[Related pathways]
Glycolysis / Gluconeogenesis; Citrate cycle (TCA cycle); Pentose phosphate pathway; Pentose and glucuronate interconversions; Fructose and mannose metabolism; Galactose metabolism; Ascorbate and aldarate metabolism; Fatty acid biosynthesis; Fatty acid degradation; Ubiquinone and other terpenoid-quinone biosynthesis; Oxidative phosphorylation; Arginine biosynthesis; Purine metabolism; Pyrimidine metabolism; Alanine, aspartate and glutamate metabolism; Tetracycline biosynthesis; Glycine, serine and threonine metabolism; Monobactam biosynthesis; Cysteine and methionine metabolism; Valine, leucine and isoleucine degradation; Valine, leucine and isoleucine biosynthesis; Lysine biosynthesis; Lysine degradation; Penicillin and cephalosporin biosynthesis; Arginine and proline metabolism; Carbapenem biosynthesis; Prodigiosin biosynthesis; Histidine metabolism; Tyrosine metabolism; Phenylalanine metabolism; Chlorocyclohexane and chlorobenzene degradation; Benzoate degradation; Fluorobenzoate degradation; Tryptophan metabolism; Phenylalanine, tyrosine and tryptophan biosynthesis; Novobiocin biosynthesis; Phenazine biosynthesis; beta-Alanine metabolism; Taurine and hypotaurine metabolism; Phosphonate and phosphinate metabolism; Selenocompound metabolism; Cyanoamino acid metabolism; D-Amino acid metabolism; Glutathione metabolism; Starch and sucrose metabolism; Other glycan degradation; Other types of O-glycan biosynthesis; Mannose type O-glycan biosynthesis; Amino sugar and nucleotide sugar metabolism; Streptomycin biosynthesis; Polyketide sugar unit biosynthesis; Acarbose and validamycin biosynthesis; Lipopolysaccharide biosynthesis; O-Antigen nucleotide sugar biosynthesis; O-Antigen repeat unit biosynthesis; Exopolysaccharide biosynthesis; Peptidoglycan biosynthesis; Teichoic acid biosynthesis; Glycerolipid metabolism; Inositol phosphate metabolism; Glycerophospholipid metabolism; Ether lipid metabolism; Arachidonic acid metabolism; alpha-Linolenic acid metabolism; Sphingolipid metabolism; Pyruvate metabolism; Xylene degradation; Toluene degradation; Chloroalkane and chloroalkene degradation; Naphthalene degradation; Aminobenzoate degradation; Glyoxylate and dicarboxylate metabolism; Nitrotoluene degradation; Propanoate metabolism; Styrene degradation; Butanoate metabolism; C5-Branched dibasic acid metabolism; One carbon pool by folate; Methane metabolism; Carbon fixation by Calvin cycle; Other carbon fixation pathways; Thiamine metabolism; Riboflavin metabolism; Vitamin B6 metabolism; Nicotinate and nicotinamide metabolism; Pantothenate and CoA biosynthesis; Biotin metabolism; Lipoic acid metabolism; Folate biosynthesis; Atrazine degradation; Porphyrin metabolism; Terpenoid backbone biosynthesis; Limonene degradation; Carotenoid biosynthesis; Pinene, camphor and geraniol degradation; Sesquiterpenoid and triterpenoid biosynthesis; Nitrogen metabolism; Sulfur metabolism; Caprolactam degradation; Degradation of flavonoids; Steroid degradation; Biosynthesis of various other secondary metabolites; Biosynthesis of various antibiotics; Biosynthesis of various plant secondary metabolites; Biosynthesis of unsaturated fatty acids; Biosynthesis of vancomycin group antibiotics; Biosynthesis of type II polyketide backbone; Biosynthesis of type II polyketide products; Biosynthesis of enediyne antibiotics
